A KEGG organism pathway
Organism: Streptomyces sp. ID38640 (Prokaryotes > Bacteria > Actinomycetota > Streptomyces)
Derived from the reference map by orthology, which does not show that the pathway is active here.
Only part of this genome's gene assignments is listed here.

## Reaction sequence 1 (genes listed for only part of it)
(1) Pyruvate => (S)-2-Acetolactate. (S)-2-Acetolactate + CO2 <=> 2 Pyruvate (R00226, EC 2.2.1.6). Catalysed by acetolactate synthase I/III small subunit: ilvN (G7Z12_10645).
(2) (S)-2-Acetolactate <=> 3-Hydroxy-3-methyl-2-oxobutanoic acid (R05071, EC 1.1.1.86). Catalysed by ketol-acid reductoisomerase: ilvC (G7Z12_10640).
(3) 3-Hydroxy-3-methyl-2-oxobutanoic acid => (R)-2,3-Dihydroxy-3-methylbutanoate. (R)-2,3-Dihydroxy-3-methylbutanoate + NADP+ <=> 3-Hydroxy-3-methyl-2-oxobutanoic acid + NADPH + H+ (R04440, EC 1.1.1.86). Catalysed by ketol-acid reductoisomerase: ilvC.
  Alternative to steps 2-3: (S)-2-Acetolactate => (R)-2,3-Dihydroxy-3-methylbutanoate. (R)-2,3-Dihydroxy-3-methylbutanoate + NADP+ <=> (S)-2-Acetolactate + NADPH + H+ (R04439, EC 1.1.1.86). Catalysed by ketol-acid reductoisomerase: ilvC.
(4) (R)-2,3-Dihydroxy-3-methylbutanoate => 3-Methyl-2-oxobutanoic acid. (R)-2,3-Dihydroxy-3-methylbutanoate <=> 3-Methyl-2-oxobutanoic acid + H2O (R04441, EC 4.2.1.9). Catalysed by dihydroxy-acid dehydratase: ilvD (G7Z12_15645).
(5) 3-Methyl-2-oxobutanoic acid <=> L-Valine. Reaction R01214.
(6) New starting compound: 2-Oxobutanoate => (S)-2-Aceto-2-hydroxybutanoate. Pyruvate + 2-Oxobutanoate <=> (S)-2-Aceto-2-hydroxybutanoate + CO2 (R08648, EC 2.2.1.6). Catalysed by acetolactate synthase I/III small subunit: ilvN.
(7) (S)-2-Aceto-2-hydroxybutanoate <=> (R)-3-Hydroxy-3-methyl-2-oxopentanoate (R05069, EC 1.1.1.86). Catalysed by ketol-acid reductoisomerase: ilvC.
(8) (R)-3-Hydroxy-3-methyl-2-oxopentanoate => (R)-2,3-Dihydroxy-3-methylpentanoate. (R)-2,3-Dihydroxy-3-methylpentanoate + NADP+ <=> (R)-3-Hydroxy-3-methyl-2-oxopentanoate + NADPH + H+ (R05068, EC 1.1.1.86). Catalysed by ketol-acid reductoisomerase: ilvC.
(9) (R)-2,3-Dihydroxy-3-methylpentanoate => (S)-3-Methyl-2-oxopentanoic acid. (R)-2,3-Dihydroxy-3-methylpentanoate <=> (S)-3-Methyl-2-oxopentanoic acid + H2O (R05070, EC 4.2.1.9). Catalysed by dihydroxy-acid dehydratase: ilvD.
(10) (S)-3-Methyl-2-oxopentanoic acid <=> L-Isoleucine. Reaction R02199.

## Reaction sequence 2 (genes listed for only part of it)
(1) D-Fructose 6-phosphate + D-Glyceraldehyde 3-phosphate <=> D-Erythrose 4-phosphate + D-Xylulose 5-phosphate (R01067, EC 2.2.1.1). Catalysed by transketolase: G7Z12_05470.
(2) D-Erythrose 4-phosphate + D-Fructose 6-phosphate <=> Sedoheptulose 7-phosphate + D-Glyceraldehyde 3-phosphate. Sedoheptulose 7-phosphate + D-Glyceraldehyde 3-phosphate <=> D-Erythrose 4-phosphate + D-Fructose 6-phosphate (R08575, EC 2.2.1.2). Catalysed by transaldolase: tal (G7Z12_28305).
(3) Sedoheptulose 7-phosphate + D-Glyceraldehyde 3-phosphate <=> D-Ribose 5-phosphate + D-Xylulose 5-phosphate (R01641, EC 2.2.1.1). Catalysed by transketolase: G7Z12_05470.
(4) D-Xylulose 5-phosphate <=> D-Ribulose 5-phosphate. D-Ribulose 5-phosphate <=> D-Xylulose 5-phosphate (R01529, EC 5.1.3.1). Catalysed by ribulose-phosphate 3-epimerase: rpe (G7Z12_31000).
(5) D-Ribulose 5-phosphate <=> D-Ribose 5-phosphate. Reaction R01056.

## Reaction sequence 3
(1) 3-Phospho-D-glycerate <=> 3-Phosphonooxypyruvate. 3-Phospho-D-glycerate + NAD+ <=> 3-Phosphonooxypyruvate + NADH + H+ (R01513, EC 1.1.1.95). Catalysed by D-3-phosphoglycerate dehydrogenase / 2-oxoglutarate reductase: G7Z12_10635.
(2) 3-Phosphonooxypyruvate <=> O-Phospho-L-serine. O-Phospho-L-serine + 2-Oxoglutarate <=> 3-Phosphonooxypyruvate + L-Glutamate (R04173, EC 2.6.1.52). Catalysed by phosphoserine aminotransferase: serC (G7Z12_14625).
(3) O-Phospho-L-serine => L-Serine. O-Phospho-L-serine + H2O <=> L-Serine + Orthophosphate (R00582, EC 3.1.3.3). Catalysed by phosphoserine phosphatase: serB (G7Z12_28825).

## Reaction sequence 4 (genes listed for only part of it)
(1) Oxaloacetate + Acetyl-CoA => Citrate. Citrate + CoA <=> Acetyl-CoA + H2O + Oxaloacetate (R00351, EC 2.3.3.1). Catalysed by citrate synthase: G7Z12_09285.
(2) Citrate => Isocitrate. Citrate <=> cis-Aconitate + H2O (R01325, EC 4.2.1.3). Catalysed by aconitate hydratase A / 2-methylisocitrate dehydratase: acnA (G7Z12_08475). Then: Isocitrate <=> cis-Aconitate + H2O (R01900, EC 4.2.1.3). Catalysed by aconitate hydratase A / 2-methylisocitrate dehydratase: acnA. Alternatively: Citrate <=> Isocitrate (R01324, EC 4.2.1.3). Catalysed by aconitate hydratase A / 2-methylisocitrate dehydratase: acnA.
(3) Isocitrate => 2-Oxoglutarate. Reaction R01899 then R00268 or R00267 or R00709.

## Reaction sequence 5
(1) Chorismate <=> Prephenate (R01715, EC 5.4.99.5). Catalysed by chorismate mutase: aroH (G7Z12_29085).
(2) Prephenate => Phenylpyruvate. Prephenate <=> Phenylpyruvate + H2O + CO2 (R01373, EC 4.2.1.51). Catalysed by prephenate dehydratase: pheA (G7Z12_17825).
(3) Phenylpyruvate => L-Phenylalanine. L-Phenylalanine + 2-Oxoglutarate <=> Phenylpyruvate + L-Glutamate (R00694, EC 2.6.1.1). Catalysed by aspartate aminotransferase: G7Z12_19215.

## Reaction sequence 6 (genes listed for only part of it)
(1) Carbamoyl phosphate + L-Ornithine => L-Citrulline. Carbamoyl phosphate + L-Ornithine <=> Orthophosphate + L-Citrulline (R01398, EC 2.1.3.3). Catalysed by ornithine carbamoyltransferase: argF (G7Z12_08720).
(2) L-Citrulline + L-Aspartate => N-(L-Arginino)succinate. Reaction R01954.
(3) N-(L-Arginino)succinate => L-Arginine + Fumarate. N-(L-Arginino)succinate <=> Fumarate + L-Arginine (R01086, EC 4.3.2.1). Catalysed by argininosuccinate lyase: argH (G7Z12_30375).

## Further reactions
  L-Aspartate 4-semialdehyde => (2S,4S)-4-Hydroxy-2,3,4,5-tetrahydrodipicolinate. L-Aspartate 4-semialdehyde + Pyruvate <=> (2S,4S)-4-Hydroxy-2,3,4,5-tetrahydrodipicolinate + H2O (R10147, EC 4.3.3.7). Catalysed by 4-hydroxy-tetrahydrodipicolinate synthase: G7Z12_26575.
  2,3,4,5-Tetrahydrodipicolinate => N-Succinyl-2-L-amino-6-oxoheptanedioate. Succinyl-CoA + 2,3,4,5-Tetrahydrodipicolinate + H2O <=> CoA + N-Succinyl-2-L-amino-6-oxoheptanedioate (R04365, EC 2.3.1.117). Catalysed by 2,3,4,5-tetrahydropyridine-2,6-dicarboxylate N-succinyltransferase: dapD (G7Z12_28395).
  N-Succinyl-2-L-amino-6-oxoheptanedioate => N-Succinyl-LL-2,6-diaminoheptanedioate. N-Succinyl-LL-2,6-diaminoheptanedioate + 2-Oxoglutarate <=> N-Succinyl-2-L-amino-6-oxoheptanedioate + L-Glutamate (R04475, EC 2.6.1.17). Catalysed by N-succinyldiaminopimelate aminotransferase: G7Z12_19560.
  O-Succinyl-L-homoserine => L-Cystathionine. O-Succinyl-L-homoserine + L-Cysteine <=> L-Cystathionine + Succinate (R03260, EC 2.5.1.48). Catalysed by cystathionine gamma-synthase: G7Z12_13185.
  L-Homoserine => O-Phospho-L-homoserine. ATP + L-Homoserine <=> ADP + O-Phospho-L-homoserine (R01771, EC 2.7.1.39). Catalysed by homoserine kinase: G7Z12_11465.
  L-Cystathionine => L-Homocysteine. L-Cystathionine + H2O <=> L-Homocysteine + Ammonia + Pyruvate (R01286, EC 4.4.1.13). Catalysed by cysteine-S-conjugate beta-lyase: metC (G7Z12_36740).
  L-Homocysteine => L-Methionine. 5-Methyltetrahydrofolate + L-Homocysteine <=> Tetrahydrofolate + L-Methionine (R00946, EC 2.1.1.13). Catalysed by 5-methyltetrahydrofolate--homocysteine methyltransferase: metH (G7Z12_29800).
  L-Homocysteine => L-Methionine. 5-Methyltetrahydropteroyltri-L-glutamate + L-Homocysteine <=> Tetrahydropteroyltri-L-glutamate + L-Methionine (R04405, EC 2.1.1.14). Catalysed by 5-methyltetrahydropteroyltriglutamate--homocysteine methyltransferase: metE (G7Z12_07715).
  N-Acetyl-L-glutamate => N-Acetyl-L-glutamate 5-phosphate. ATP + N-Acetyl-L-glutamate <=> ADP + N-Acetyl-L-glutamate 5-phosphate (R02649, EC 2.7.2.8). Catalysed by acetylglutamate kinase: argB (G7Z12_30300).
  3-Dehydroquinate => 3-Dehydroshikimate. 3-Dehydroquinate <=> 3-Dehydroshikimate + H2O (R03084, EC 4.2.1.10). Catalysed by 3-dehydroquinate dehydratase II: aroQ (G7Z12_30885).
  Shikimate 3-phosphate => 5-O-(1-Carboxyvinyl)-3-phosphoshikimate. Phosphoenolpyruvate + Shikimate 3-phosphate <=> Orthophosphate + 5-O-(1-Carboxyvinyl)-3-phosphoshikimate (R03460, EC 2.5.1.19). Catalysed by 3-phosphoshikimate 1-carboxyvinyltransferase: aroA (G7Z12_12080).
  5-O-(1-Carboxyvinyl)-3-phosphoshikimate => Chorismate. 5-O-(1-Carboxyvinyl)-3-phosphoshikimate <=> Chorismate + Orthophosphate (R01714, EC 4.2.3.5). Catalysed by chorismate synthase: aroC (G7Z12_30870).
  2-Phospho-D-glycerate <=> Phosphoenolpyruvate. 2-Phospho-D-glycerate <=> Phosphoenolpyruvate + H2O (R00658, EC 4.2.1.11). Catalysed by enolase 1/2/3: eno (G7Z12_22555), eno (G7Z12_37075).
  Phosphoenolpyruvate => Pyruvate. ATP + Pyruvate <=> ADP + Phosphoenolpyruvate (R00200, EC 2.7.1.40). Catalysed by pyruvate kinase: pyk (G7Z12_11135), pyk (G7Z12_27970).
  N-(5-Phospho-D-ribosyl)anthranilate <=> 1-(2-Carboxyphenylamino)-1-deoxy-D-ribulose 5-phosphate (R03509, EC 5.3.1.24). Catalysed by phosphoribosyl isomerase A: priA (G7Z12_27710).
  O-Phospho-L-homoserine => L-Threonine. O-Phospho-L-homoserine + H2O <=> L-Threonine + Orthophosphate (R01466, EC 4.2.3.1). Catalysed by threonine synthase: G7Z12_14885.
  D-Fructose 6-phosphate <=> D-Fructose 1,6-bisphosphate. ATP + D-Fructose 6-phosphate <=> ADP + D-Fructose 1,6-bisphosphate (R00756, EC 2.7.1.11). Catalysed by ATP-dependent phosphofructokinase / diphosphate-dependent phosphofructokinase: G7Z12_11120, G7Z12_27335.
  (R)-2-Methylmalate => 2-Methylmaleate. (R)-2-Methylmalate <=> 2-Methylmaleate + H2O (R03896, EC 4.2.1.35). Catalysed by 3-isopropylmalate/(R)-2-methylmalate dehydratase large subunit: leuC (G7Z12_10415); 3-isopropylmalate/(R)-2-methylmalate dehydratase small subunit: leuD (G7Z12_10410).
  2-Methylmaleate => D-erythro-3-Methylmalate. 2-Methylmaleate + H2O <=> D-erythro-3-Methylmalate (R03898, EC 4.2.1.35). Catalysed by 3-isopropylmalate/(R)-2-methylmalate dehydratase large subunit: leuC; 3-isopropylmalate/(R)-2-methylmalate dehydratase small subunit: leuD.
  3-(4-Hydroxyphenyl)pyruvate => L-Tyrosine. L-Tyrosine + 2-Oxoglutarate <=> 3-(4-Hydroxyphenyl)pyruvate + L-Glutamate (R00734, EC 2.6.1.1). Catalysed by aspartate aminotransferase: G7Z12_19215.
  L-Arogenate => L-Phenylalanine. L-Arogenate <=> L-Phenylalanine + H2O + CO2 (R00691, EC 4.2.1.51). Catalysed by prephenate dehydratase: pheA.
  L-Serine + L-Homocysteine => L-Cystathionine. L-Serine + L-Homocysteine <=> L-Cystathionine + H2O (R01290, EC 4.2.1.22). Catalysed by cystathionine beta-synthase: G7Z12_33000.
  Phosphoribosyl-AMP => 5-(5-Phospho-D-ribosylaminoformimino)-1-(5-phosphoribosyl)-imidazole-4-carboxamide. Phosphoribosyl-AMP + H2O <=> 5-(5-Phospho-D-ribosylaminoformimino)-1-(5-phosphoribosyl)-imidazole-4-carboxamide (R04037, EC 3.5.4.19). Catalysed by phosphoribosyl-AMP cyclohydrolase: hisI (G7Z12_27765).
  5-(5-Phospho-D-ribosylaminoformimino)-1-(5-phosphoribosyl)-imidazole-4-carboxamide <=> N-(5'-Phospho-D-1'-ribulosylformimino)-5-amino-1-(5''-phospho-D-ribosyl)-4-imidazolecarboxamide (R04640, EC 5.3.1.16). Catalysed by phosphoribosyl isomerase A: priA.
  N-(5'-Phospho-D-1'-ribulosylformimino)-5-amino-1-(5''-phospho-D-ribosyl)-4-imidazolecarboxamide => D-erythro-1-(Imidazol-4-yl)glycerol 3-phosphate. N-(5'-Phospho-D-1'-ribulosylformimino)-5-amino-1-(5''-phospho-D-ribosyl)-4-imidazolecarboxamide + L-Glutamine <=> D-erythro-1-(Imidazol-4-yl)glycerol 3-phosphate + 1-(5'-Phosphoribosyl)-5-amino-4-imidazolecarboxamide + L-Glutamate (R04558, EC 4.3.2.10). Catalysed by imidazole glycerol-phosphate synthase subunit HisF: hisF (G7Z12_27720); imidazole glycerol-phosphate synthase subunit HisH: hisH (G7Z12_27705).
  L-Histidinol phosphate => L-Histidinol. L-Histidinol phosphate + H2O <=> L-Histidinol + Orthophosphate (R03013, EC 3.1.3.15). Catalysed by histidinol-phosphatase: hisN (G7Z12_12100).
  3-Methyl-2-oxobutanoic acid => alpha-Isopropylmalate. alpha-Isopropylmalate + CoA <=> Acetyl-CoA + 3-Methyl-2-oxobutanoic acid + H2O (R01213, EC 2.3.3.13). Catalysed by 2-isopropylmalate synthase: G7Z12_10545.
  alpha-Isopropylmalate => (2R,3S)-3-Isopropylmalate. (2R,3S)-3-Isopropylmalate <=> alpha-Isopropylmalate (R10170, EC 4.2.1.33). Catalysed by 3-isopropylmalate/(R)-2-methylmalate dehydratase large subunit: leuC; 3-isopropylmalate/(R)-2-methylmalate dehydratase small subunit: leuD.
  L-Aspartate <=> Oxaloacetate. L-Aspartate + 2-Oxoglutarate <=> Oxaloacetate + L-Glutamate (R00355, EC 2.6.1.1). Catalysed by aspartate aminotransferase: G7Z12_19215.
  L-Glutamate => L-Glutamine. ATP + L-Glutamate + Ammonia <=> ADP + Orthophosphate + L-Glutamine (R00253, EC 6.3.1.2). Catalysed by glutamine synthetase: G7Z12_07395, G7Z12_26875.
  L-Glutamine => L-Glutamate. 2 L-Glutamate + NADP+ <=> L-Glutamine + 2-Oxoglutarate + NADPH + H+ (R00114, EC 1.4.1.13). Catalysed by glutamate synthase (NADPH) large chain: gltB (G7Z12_27850).
  2-Oxoglutarate <=> L-Glutamate. L-Alanine + 2-Oxoglutarate <=> Pyruvate + L-Glutamate (R00258, EC 2.6.1.2). Catalysed by alanine-synthesizing transaminase: G7Z12_04995.
  L-Histidinol => L-Histidine. L-Histidinol + 2 NAD+ + H2O <=> L-Histidine + 2 NADH + 2 H+ (R01158, EC 1.1.1.23). Catalysed by histidinol dehydrogenase: hisD (G7Z12_27685).

This pathway is Biosynthesis of amino acids - Streptomyces sp. ID38640.
KEGG pathway stid01230
Class: Pathway map

## Modules complete in this genome
  Valine/isoleucine biosynthesis, pyruvate => valine / 2-oxobutanoate => isoleucine (M00019)
  Serine biosynthesis, glycerate-3P => serine (M00020)
  Histidine biosynthesis, PRPP => histidine (M00026)
  Ornithine biosynthesis, glutamate => ornithine (M00028)
  Ectoine biosynthesis, aspartate => ectoine (M00033)
  Citrate cycle, first carbon oxidation, oxaloacetate => 2-oxoglutarate (M00010)
  Glycolysis, core module involving three-carbon compounds (M00002)
  Pentose phosphate pathway, non-oxidative phase, fructose-6P => ribose-5P (M00007)
  Lysine biosynthesis, succinyl-DAP pathway, aspartate => lysine (M00016)
  Isoleucine biosynthesis, threonine => 2-oxobutanoate => isoleucine (M00570)
  Leucine biosynthesis, 2-oxoisovalerate => 2-oxoisocaproate (M00432)
